Phycisphaera-mikurensis (paromita98/RECONSTRUCTION-OF-GENOME-SCALE-METABOLIC-MODEL): L-isoleucine degradation I
Organism: Phycisphaera mikurensis
6 reactions and 1 gene.

1. L-Leucine:2-oxoglutarate aminotransferase (rxn00806_c0), EC 2.6.1.42
   2-Oxoglutarate + L-Leucine ⇌ L-Glutamate + 4MOP  (cytosol)

2. L-Valine:2-oxoglutarate aminotransferase (rxn00903_c0), EC 2.6.1.42
   2-Oxoglutarate + L-Valine ⇌ L-Glutamate + 3-Methyl-2-oxobutanoate  (cytosol)

3. L-Isoleucine:2-oxoglutarate aminotransferase (rxn01575_c0), EC 2.6.1.42
   2-Oxoglutarate + L-Isoleucine ⇌ L-Glutamate + 3MOP  (cytosol)

4. (S)-3-methyl-2-oxopentanoate:NAD+ 2-oxidoreductase (CoA-methylbutanoylating) (rxn02269_c0), EC 1.2.1.25
   NAD + CoA + 3MOP → CO2 + NADH + 2-Methylbutyryl-CoA  (cytosol)
   Genes: NC_017080_1_31477_30476

5. 3-methyl-2-oxobutanoate:NAD+ oxidoreductase (CoA-mehtylpropanoylating) (rxn00899_c0), EC 1.2.1.25
   NAD + CoA + 3-Methyl-2-oxobutanoate → CO2 + NADH + Isobutyryl-CoA  (cytosol)
   Genes: NC_017080_1_31477_30476

6. 4-methyl-2-oxopentanoate:NAD+ oxidoreductase (CoA-mehtylpropanoylating) (rxn01207_c0), EC 1.2.1.25
   NAD + CoA + 4MOP → CO2 + NADH + Isovaleryl-CoA  (cytosol)
   Genes: NC_017080_1_31477_30476